One subsystem of 2576376.3 (emmamglass/Bacterial_Pathogens_GENRE_Database), a genome-scale metabolic model of Streptococcus sp. 1643: 3 reactions and 7 genes.
The model file names no subsystems; reactions are grouped by the subsystem or pathway that their identifiers have in BiGG, VMH, KEGG or MetaCyc, so a group may be only a fragment of its pathway.
Gene identifiers with a prefix, such as vir:X953_15095, appear to be sequence matches in KEGG and can belong to other species.

- Sulfatide + H2O <=> Cerebroside + Sulfate + H+ in the cytosol. Sulfatide sulfohydrolase (EC 3.1.6.1, 3.1.6.8), encoded by vir:X953_15095.
- Cerebroside + 5-acetamido-3,5-dideoxy-D-glycero-beta-D-galacto-non-2-ulopyranosonate <=> GM4 + H2O in the cytosol. Acylneuraminyl hydrolase (EC 3.2.1.18), encoded by sor:SOR_0548 or smb:smi_0601.
- LacCer + H2O <=> alpha-D-Galactose + Glucocerebroside in the cytosol. R06099 (EC 3.2.1.23), encoded by sgo:SGO_1486 or sor:SOR_0699 or alus:STSP2_02529 or stv:V470_03170.

Subsystem: Sphingolipid metabolism